lutein biosynthesis in Nostoc punctiforme
Subsystem of Nostoc-punctiforme (paromita98/RECONSTRUCTION-OF-GENOME-SCALE-METABOLIC-MODEL), a genome-scale metabolic model of Nostoc punctiforme. It holds 5 reactions and 1 gene.

- Lycopene → gamma-Carotene in the cytosol. carotenoid beta-end group lyase (decyclizing) (EC 5.5.1.19), encoded by NC_010628_1_5025840_5023750. KEGG R05341; MetaNetX MNXR101031.
- gamma-Carotene → beta-Carotene in the cytosol. carotenoid beta-end group lyase (decyclizing) (EC 5.5.1.19), encoded by NC_010628_1_5025840_5023750. KEGG R03824; MetaNetX MNXR100063.
- delta-Carotene → alpha-Carotene in the cytosol. carotenoid beta-end group lyase (decyclizing) (EC 5.5.1.19), encoded by NC_010628_1_5025840_5023750. KEGG R06962; MetaNetX MNXR101028.
- Neurosporene → beta-Zeacarotene in the cytosol. carotenoid beta-end group lyase (decyclizing) (EC 5.5.1.19), encoded by NC_010628_1_5025840_5023750. KEGG R04801; MetaNetX MNXR109126.
- beta-Zeacarotene → 7,8-Dihydro-beta-carotene in the cytosol. carotenoid beta-end group lyase (decyclizing) (EC 5.5.1.19), encoded by NC_010628_1_5025840_5023750. KEGG R07856; MetaNetX MNXR111439.